Pathway: Starch and sucrose metabolism - Escherichia coli K-12 W3110
KEGG pathway ecj00500
Organism: Escherichia coli K-12 W3110 (Prokaryotes > Bacteria > Enterobacteria > Escherichia)
Derived from the reference map by orthology, which does not show that the pathway is active here.
Class: Metabolism > Carbohydrate metabolism

Glycogen biosynthesis, glucose-1P => glycogen/starch (module M00854, complete in this genome)
(1) D-Glucose 1-phosphate => UDP-glucose. UTP + D-Glucose 1-phosphate <=> Diphosphate + UDP-glucose (R00289, EC 2.7.7.9). Catalysed by UTP--glucose-1-phosphate uridylyltransferase: galU (JW1224), galF (JW2027).
(2) UDP-glucose => Amylose. Reaction R00292. No gene is listed for this step.
(3) From the substrate of step 1: D-Glucose 1-phosphate => ADP-glucose. ATP + D-Glucose 1-phosphate <=> Diphosphate + ADP-glucose (R00948, EC 2.7.7.27). Catalysed by glucose-1-phosphate adenylyltransferase: glgC (JW3393).
(4) ADP-glucose => Amylose. ADP-glucose + Amylose <=> ADP + Amylose (R02421, EC 2.4.1.21). Catalysed by starch synthase: glgA (JW3392).
(5) Amylose <=> Starch (R02110, EC 2.4.1.18). Catalysed by 1,4-alpha-glucan branching enzyme: glgB (JW3395).

Glycogen degradation, glycogen => glucose-6P (module M00855, complete in this genome)
(1) Starch => D-Glucose 1-phosphate. Starch + Orthophosphate <=> Amylose + D-Glucose 1-phosphate (R02111, EC 2.4.1.1). Catalysed by glycogen phosphorylase: glgP (JW3391), malP (JW5689); 4-alpha-glucanotransferase: malQ (JW3379); glycogen debranching enzyme: glgX (JW3394).
(2) D-Glucose 1-phosphate <=> D-Glucose 6-phosphate (R08639, EC 5.4.2.2). Catalysed by phosphoglucomutase: pgm (JW0675).

Further reactions
- D-Glucose => D-Glucose 6-phosphate. ATP + D-Glucose <=> ADP + D-Glucose 6-phosphate (R00299, EC 2.7.1.2). Catalysed by glucokinase: glk (JW2385).
- alpha,alpha-Trehalose => D-Glucose. alpha,alpha-Trehalose + H2O <=> 2 D-Glucose (R00010, EC 3.2.1.28). Catalysed by alpha,alpha-trehalase: treA (JW1186), treF (JW3487).
- beta-D-Glucose 1-phosphate <=> D-Glucose 6-phosphate (R11310, EC 5.4.2.6). Catalysed by beta-phosphoglucomutase: ycjU (JW1310).
- D-Glucose 6-phosphate <=> D-Fructose 6-phosphate (R00771, EC 5.3.1.9). Catalysed by glucose-6-phosphate isomerase: pgi (JW3985).
- UDP-glucose + D-Glucose 6-phosphate => alpha,alpha'-Trehalose 6-phosphate. UDP-glucose + alpha-D-Glucose 6-phosphate <=> UDP + alpha,alpha'-Trehalose 6-phosphate (R02737, EC 2.4.1.15). Catalysed by trehalose 6-phosphate synthase: otsA (JW5312).
- alpha,alpha'-Trehalose 6-phosphate => D-Glucose + D-Glucose 6-phosphate. H2O + alpha,alpha'-Trehalose 6-phosphate <=> D-Glucose + D-Glucose 6-phosphate (R00837, EC 3.2.1.93). Catalysed by trehalose-6-phosphate hydrolase: treC (JW4198).
- alpha,alpha'-Trehalose 6-phosphate => alpha,alpha-Trehalose. alpha,alpha'-Trehalose 6-phosphate + H2O <=> alpha,alpha-Trehalose + Orthophosphate (R02778, EC 3.1.3.12). Catalysed by trehalose 6-phosphate phosphatase: otsB (JW1886).
- alpha,alpha-Trehalose => alpha,alpha'-Trehalose 6-phosphate. alpha,alpha-Trehalose + Protein N(pi)-phospho-L-histidine <=> alpha,alpha'-Trehalose 6-phosphate + Protein histidine (R02780, EC 2.7.1.201). Catalysed by sugar PTS system EIIA component: crr (JW2410); trehalose PTS system EIIBC or EIIBCA component: treB (JW4199).
- Cellobiose => D-Glucose. Cellobiose + H2O <=> 2 D-Glucose (R00306, EC 3.2.1.21). Catalysed by beta-glucosidase: bglX (JW2120).
- Cellobiose => 6-Phospho-beta-D-glucosyl-(1,4)-D-glucose. Protein N(pi)-phospho-L-histidine + Cellobiose <=> Protein histidine + 6-Phospho-beta-D-glucosyl-(1,4)-D-glucose (R11172, EC 2.7.1.205). Catalysed by cellobiose PTS system EIIA component: chbA (JW1725); cellobiose PTS system EIIB component: chbB (JW1727); cellobiose PTS system EIIC component: chbC (JW1726).
- 6-Phospho-beta-D-glucosyl-(1,4)-D-glucose => D-Glucose 6-phosphate + D-Glucose. 6-Phospho-beta-D-glucosyl-(1,4)-D-glucose + H2O <=> D-Glucose + D-Glucose 6-phosphate (R00839, EC 3.2.1.86). Catalysed by 6-phospho-beta-glucosidase: chbF (JW1723); 6-phospho-beta-glucosidase: ascB (JW2686), bglA (JW2869), bglB (JW3699).
- Cellodextrin => Cellobiose + D-Glucose. Cellodextrin + (n-2) H2O <=> (n-2) D-Glucose + Cellobiose (R02887, EC 3.2.1.21). Catalysed by beta-glucosidase: bglX.
- Starch <=> Dextrin + Maltose (R02112, EC 3.2.1.1). Catalysed by alpha-amylase: amyA (JW1912), malS (JW3543).
- Maltose => D-Glucose. Maltose + H2O <=> 2 D-Glucose (R00028, EC 3.2.1.20). Catalysed by alpha-glucosidase: malZ (JW0393).
- Maltose => Maltose 6'-phosphate. Protein N(pi)-phospho-L-histidine + Maltose <=> Protein histidine + Maltose 6'-phosphate (R04111, EC 2.7.1.208). Catalysed by alpha-glucoside PTS system EIICB component: glvB (JW3659), glvC (JW3660); sugar PTS system EIIA component: crr; maltose/glucose PTS system EIICB component: malX (JW1613).
- Maltose => D-Glucose + Amylose. Amylose + n D-Glucose <=> n Maltose (R05196, EC 2.4.1.25). Catalysed by 4-alpha-glucanotransferase: malQ.
- Maltodextrin => Maltose. Maltodextrin + H2O <=> Maltose (R11262, EC 3.2.1.1). Catalysed by alpha-amylase: amyA, malS.
- Sucrose => D-Glucose + D-Fructose. Sucrose + H2O <=> D-Fructose + D-Glucose (R00801, EC 3.2.1.20). Catalysed by alpha-glucosidase: malZ.
- D-Fructose => D-Fructose 6-phosphate. ATP + D-Fructose <=> ADP + D-Fructose 6-phosphate (R00760, EC 2.7.1.4). Catalysed by fructokinase: mak (JW0385).
- UDP-glucose => Cellulose. UDP-glucose + Cellulose <=> UDP + Cellulose (R02889, EC 2.4.1.12). Catalysed by cellulose synthase (UDP-forming): bcsA (JW5665).
- beta-D-Glucoside => D-Glucose. beta-D-Glucoside + H2O <=> D-Glucose + ROH (R03527, EC 3.2.1.21). Catalysed by beta-glucosidase: bglX.

Compounds on the reference map, across all species
UDP-glucose; D-Glucose; D-Fructose 6-phosphate; Sucrose; D-Glucose 6-phosphate; D-Fructose; D-Glucose 1-phosphate; Cellobiose; Maltose; Isomaltose; Starch; Dextran; GDP-glucose; ADP-glucose; CDP-glucose; beta-D-Glucose 1-phosphate; alpha,alpha'-Trehalose 6-phosphate; Amylose; Dextrin; Cellulose; beta-D-Glucoside; 1,3-beta-D-Glucan; Cyclomaltodextrin; alpha,alpha-Trehalose; alpha-D-Glucose 1,6-bisphosphate; Levanbiose; Cellodextrin; Maltodextrin; Sucrose 6'-phosphate; Maltose 6'-phosphate; (2,1-beta-D-Fructosyl)n; 6-Phospho-beta-D-glucosyl-(1,4)-D-glucose; 3-Ketosucrose; Levan; 1-alpha-D-[(1->4)-alpha-D-Glucosyl](n-1)-alpha-D-glucopyranoside; Sucrose 6-phosphate; alpha-Maltose 1-phosphate

Modules complete in this genome
- Glycogen degradation, glycogen => glucose-6P (M00855)
- Glycogen biosynthesis, glucose-1P => glycogen/starch (M00854)

Related pathways
- Glycolysis / Gluconeogenesis; Mycolic acid biosynthesis; Amino sugar and nucleotide sugar metabolism
